Cyanoamino acid metabolism in an organism or community that the file does not name
Subsystem of Geobacillus thermoglucosidasius genome-scale model (biosustain/p-thermo), a genome-scale metabolic model of an organism or community that the file does not name. It holds 3 reactions and 4 genes.

- L-2-Amino-3-hydroxypropionic acid + H2O <-> 5,10-Methylene-THF + Gly in the cytosol. R00945 (EC 2.1.2.1), encoded by Gthg04120.
- tRNA(Glu) + Ammonia + 2-Aminosuccinic acid <-> 2-Aminosuccinamic acid + Diphosphoric acid + Adenosine 5’-monophosphate in the cytosol. R00483 (EC 6.3.1.1, 6.3.5.4), encoded by Gthg00241 or Gthg03096.
- 2-Aminosuccinamic acid + H2O <-> Ammonia + 2-Aminosuccinic acid in the cytosol. R00485 (EC 3.5.1.1, 3.5.1.38, 3.5.5.4), encoded by Gthg02436.

Genes: Gthg00241, Gthg03096, Gthg02436, Gthg04120